Gut microbiome atlas model msp_0757: D-Alanine metabolism
Organism: [Clostridium] sp. 28 12 & CAG:356 (metagenomic species pangenome msp_0757)
3 reactions.
The model file names no subsystems; reactions are grouped by the subsystem or pathway that their identifiers have in BiGG, VMH, KEGG or MetaCyc, so a group may be only a fragment of its pathway.

1. L-Alanine racemase (rxn00283), EC 5.1.1.1
   L-Alanine <=> D-Alanine  (cytosol)

2. D-AlanineD-Alanine ligase (ADP-forming) (rxn00851), EC 6.3.2.4
   ATP + 2 D-Alanine => ADP + Phosphate + H+ + Ala-Ala  (cytosol)

3. D-Alanine:poly(ribitol phosphate) ligase (AMP-forming) (rxn06227), EC 6.1.1.13
   ATP + D-Alanine + (Ribitol phosphate)n <=> PPi + AMP + O-D-Alanyl-poly(ribitol phosphate)  (cytosol)